One subsystem of model_iRV930 (hongzhonglu/AlphaGEM), a genome-scale metabolic model of an organism or community that the file does not name: 13 reactions and 26 genes.

1. Triacylglycerol+H2O=>1,2-Diacyl-sn-glycerol+Fattyacid, EC 3.1.1.3
   Triacylglycerol + H2O → Fatty acid + 1,2-Diacyl-sn-glycerol  (CYTOPLASM)
   Genes: LIP7 or LIP9 or LIP2 or LIP8 or LIP1 or LIP6 or LIP10 or CAALFM_C103430WA or LIP4 or LIP5 or LIP3 or ATG15

2. 1,2-Diacyl-sn-glycerol+H2O=>1-Acylglycerol+Fattyacid, EC 3.1.1.3
   1,2-Diacyl-sn-glycerol + H2O → 1-Acylglycerol + Fatty acid  (CYTOPLASM)
   Genes: LIP8 or LIP4 or LIP1 or LIP9 or CAALFM_C103430WA or LIP2 or LIP6 or LIP10 or LIP5 or LIP7 or ATG15 or LIP3

3. Acyl-CoA+1-Acylglycerol<=>CoA+1,2-Diacyl-sn-glycerol, EC 2.3.1.22
   Acyl-CoA + 1-Acylglycerol ⇌ CoA + 1,2-Diacyl-sn-glycerol  (CYTOPLASM)
   Genes: CAALFM_C303760WA

4. 1-Acylglycerol+H2O=>Glycerol+Fattyacid, EC 3.1.1.23
   1-Acylglycerol + H2O → Glycerol + Fatty acid  (CYTOPLASM)
   Genes: CAALFM_C109980CA

5. Glycerol+NADP+<=>D-Glyceraldehyde+NADPH+H+, EC 1.1.1.2, 1.1.1.21, 1.1.1.372, 1.1.1.72
   Glycerol + NADP+ ⇌ NADPH + D-Glyceraldehyde + H+  (CYTOPLASM)
   Genes: CAALFM_C602480WA

6. ATP+Glycerol=>ADP+sn-Glycerol3-phosphate, EC 2.7.1.30
   Glycerol + ATP → ADP + sn-Glycerol 3-phosphate  (CYTOPLASM)
   Genes: GUT1

7. sn-Glycerol3-phosphate+Acyl-CoA<=>1-Acyl-sn-glycerol3-phosphate+CoA, EC 2.3.1.15
   Acyl-CoA + sn-Glycerol 3-phosphate ⇌ CoA + 1-Acyl-sn-glycerol 3-phosphate  (CYTOPLASM)
   Genes: SCT1 or SCT2

8. 1-Acyl-sn-glycerol3-phosphate+Acyl-CoA=>Phosphatidate+CoA, EC 2.3.1.51
   Acyl-CoA + 1-Acyl-sn-glycerol 3-phosphate → CoA + Phosphatidate  (CYTOPLASM)
   Genes: LPT1 or SLC1

9. Phosphatidate+H2O=>1,2-Diacyl-sn-glycerol+Orthophosphate, EC 3.1.3.81
   Phosphatidate + H2O → Orthophosphate + 1,2-Diacyl-sn-glycerol  (CYTOPLASM)
   Genes: DPP2 or DPP3 or DPP1

10. sn-Glycerol3-phosphate+H2O=>Glycerol+Orthophosphate, EC 3.1.3.21
   H2O + sn-Glycerol 3-phosphate → Glycerol + Orthophosphate  (CYTOPLASM)
   Genes: RHR2

11. ATP+Glycerone<=>ADP+Glyceronephosphate, EC 2.7.1.29
   Glycerone + ATP ⇌ ADP + Glycerone phosphate  (CYTOPLASM)
   Genes: DAK2

12. Triacylglycerol+CoA=>1,2-Diacyl-sn-glycerol+Acyl-CoA, EC 2.3.1.20
   CoA + Triacylglycerol → Acyl-CoA + 1,2-Diacyl-sn-glycerol  (CYTOPLASM)
   Genes: CAALFM_C303760WA

13. UTP+D-Glucose1-phosphate<=>Diphosphate+UDP-glucose, EC 2.7.7.9
   UTP + D-Glucose 1-phosphate ⇌ UDP-glucose + Diphosphate  (CYTOPLASM)
   Genes: UGP1

Subsystem: Glycerolipid metabolism